Lactobacillus iners LEAF 2053A-b (Tjmoutinho/Lactobacillus): Fatty acid elongation
Organism: Lactobacillus iners
6 reactions and 1 gene.
The model file names no subsystems; reactions are grouped by the subsystem or pathway that their identifiers have in BiGG, VMH, KEGG or MetaCyc, so a group may be only a fragment of its pathway.

1. Hexanoyl-CoA:acetyl-CoA C-acyltransferase, EC 2.3.1.16
   Acetyl-CoA + Hexanoyl-CoA <-> CoA + 3-Oxooctanoyl-CoA  (cytosol)
   Genes: 879301_._3_._peg_._613

2. Octanoyl-CoA:acetyl-CoA C-acyltransferase, EC 2.3.1.16
   Acetyl-CoA + Octanoyl-CoA <-> CoA + 3-Oxodecanoyl-CoA  (cytosol)
   Genes: 879301_._3_._peg_._613

3. myristoyl-CoA:acetylCoA C-myristoyltransferase, EC 2.3.1.155, 2.3.1.16
   Acetyl-CoA + Myristoyl-CoA <-> CoA + 3-Oxopalmitoyl-CoA  (cytosol)
   Genes: 879301_._3_._peg_._613

4. Decanoyl-CoA:acetyl-CoA C-acyltransferase, EC 2.3.1.16
   Acetyl-CoA + Decanoyl-CoA <-> CoA + 3-Oxododecanoyl-CoA  (cytosol)
   Genes: 879301_._3_._peg_._613

5. butanoyl-CoA:acetyl-CoA C-butanoyltransferase, EC 2.3.1.16, 2.3.1.9
   Acetyl-CoA + Butyryl-CoA <-> CoA + 3-Oxohexanoyl-CoA  (cytosol)
   Genes: 879301_._3_._peg_._613 or 879301_._3_._peg_._613

6. Lauroyl-CoA:acetyl-CoA C-acyltransferase, EC 2.3.1.16
   Acetyl-CoA + Lauroyl-CoA <-> CoA + 3-Oxotetradecanoyl-CoA  (cytosol)
   Genes: 879301_._3_._peg_._613